Biotin metabolism in Bacillus cereus VD048
Subsystem of AGORA2 Bacillus cereus VD048, a genome-scale metabolic model of Bacillus cereus VD048, version 2.01. It holds 20 reactions and 15 genes.

1. 8-amino-7-oxononanoate synthase, EC 2.3.1.47
   L-alanine + H+ + Pimeloyl-CoA <-> 8-Amino-7-oxononanoate + CO2 + CoA  (cytosol)

2. adenosylmethionine-8-amino-7-oxononanoate transaminase, EC 2.6.1.62
   8-Amino-7-oxononanoate + S-Adenosyl-L-methionine <-> S-Adenosyl-4-methylthio-2-oxobutanoate + 7,8-Diaminononanoate  (cytosol)
   Genes: 1053226.3.3293.peg or 1053226.3.757.peg

3. dethiobiotin synthase, EC 6.3.3.3
   ATP + CO2 + 7,8-Diaminononanoate -> ADP + Dethiobiotin + 3 H+ + phosphate  (cytosol)
   Genes: 1053226.3.758.peg

4. Biotin synthase, EC 2.8.1.6
   S-Adenosyl-L-methionine + Dethiobiotin + Sulfur -> Biotin + 5-Deoxyadenosine + H+ + L-methionine  (cytosol)
   Genes: 1053226.3.762.peg

5. Biotin-amide amidohydrolase
   Biotin amide + H2O <-> Biotin + Ammonium  (cytosol)
   Genes: IIG_RS26450 or WP_002012655.1 or WP_002166991.1 or IIG_RS13145

6. Biotin-[Acetyl Coenzyme A-Carboxylase] Ligase, EC 6.2.1.11, 6.3.4.10, 6.3.4.11, 6.3.4.15, 6.3.4.9
   ATP + Biotin + H+ -> Biotinyl-5-AMP + Diphosphate  (cytosol)
   Genes: WP_002017008.1 or WP_002012875.1

7. biotin-[acetyl-CoA-carboxylase] ligase, irreversible, EC 6.2.1.11, 6.3.4.9, 6.3.4.10, 6.3.4.11, 6.3.4.15
   Biotinyl-5-AMP + Diphosphate -> ATP + Biotin + H+  (cytosol)
   Genes: WP_002012875.1 or WP_002017008.1

8. Holocarboxylase Synthestase (Biotin Protein Ligase)
   Apocarboxylase (Lys residue) + Biotinyl-5-AMP -> AMP + Holocarboxylase (biotin covalent bound to Lys residue of apoC) + H+  (cytosol)
   Genes: WP_002017008.1 or WP_002012875.1

9. biotin-carboxyl-carrier-protein:carbon-dioxide ligase (ADP-forming)
   Holocarboxylase (biotin covalent bound to Lys residue of apoC) + ATP + Bicarbonate -> ADP + Carboxybiotin-carboxyl-carrier protein + H+ + phosphate  (cytosol)
   Genes: (unknown gene and IIG_RS03505 and IIG_RS16275 and IIG_RS03500) or WP_002140188.1

10. Biotinidase (Biotin), EC 3.5.1.12
   Biocytin + H2O -> Biotin + L-lysine  (cytosol)
   Genes: WP_002166991.1 or IIG_RS13145 or IIG_RS26450 or WP_002012655.1

11. Malonyl-CoA methyltransferase BioC, EC 2.1.1.197
   S-Adenosyl-L-methionine + Malonyl-CoA -> S-Adenosyl-L-homocysteine + Malonyl-CoA methyl ester  (cytosol)

12. Malonyl-CoA condensation catalyzed by FabH
   H+ + Malonyl-[acyl-carrier protein] + Malonyl-CoA methyl ester -> 3-ketoglutaryl-ACP methyl ester + CO2 + CoA  (cytosol)

13. 3-ketoacyl-ACP-reductase (FabG)
   3-ketoglutaryl-ACP methyl ester + H+ + NADPH -> 3-hydroxyglutaryl-ACP methyl ester + NADP+  (cytosol)

14. 3-hydroxyacyl-ACP-dehydratase (FabZ)
   3-hydroxyglutaryl-ACP methyl ester -> Enoylglutaryl-ACP methyl ester + H2O  (cytosol)

15. Enoyl-ACP-reductase (FabI)
   Enoylglutaryl-ACP methyl ester + H+ + NADPH -> Glutaryl-ACP methyl ester + NADP+  (cytosol)

16. Glutaryl-ACP condensation catalyzed by FabB or FabF
   Glutaryl-ACP methyl ester + H+ + Malonyl-[acyl-carrier protein] -> 3-ketopimeloyl-ACP methyl ester + acyl carrier protein + CO2  (cytosol)

17. 3-ketoacyl-ACP-reductase (FabG)
   3-ketopimeloyl-ACP methyl ester + H+ + NADPH -> 3-hydroxypimeloyl-ACP methyl ester + NADP+  (cytosol)

18. 3-hydroxyacyl-ACP-dehydratase (FabZ)
   3-hydroxypimeloyl-ACP methyl ester -> Enoylpimeloyl-ACP methyl ester + H2O  (cytosol)

19. Enoyl-ACP-reductase (FabI)
   Enoylpimeloyl-ACP methyl ester + H+ + NADPH -> NADP+ + Pimeloyl-ACP methyl ester  (cytosol)

20. Cleavage of ester from pimeloyl-ACP methyl ester (BioH), EC 3.1.1.85
   H2O + Pimeloyl-ACP methyl ester -> H+ + methanol + Pimeloyl-ACP  (cytosol)
   Genes: 1053226.3.760_4.peg